One subsystem of 147645.106 (emmamglass/ProbioticsAndWomensHealth), a genome-scale metabolic model of Paracoccus yeei: 9 reactions and 13 genes.
The model file names no subsystems; reactions are grouped by the subsystem or pathway that their identifiers have in BiGG, VMH, KEGG or MetaCyc, so a group may be only a fragment of its pathway.
Gene identifiers with a prefix, such as bri:FDF13_08190, appear to be sequence matches in KEGG and can belong to other species.

1. L-Galactose:Nad+ 1-Oxidoreductase, EC 1.1.1.122, 1.1.1.316
   L-Galactose + NAD ⇌ L-Galactono-1,4-lactone + NADH + H+  (cytosol)
   Genes: bri:FDF13_08190

2. L-Gulono-1,4-lactone lactonohydrolase, EC 3.1.1.17, 3.1.1.25
   L-Gulonolactone + H2O ⇌ Gulonate + H+  (cytosol)
   Genes: pye:A6J80_00945

3. 5-Dehydro-4-deoxy-D-glucarate hydro-lyase (decarboxylating), EC 4.2.1.41
   5-Dehydro-4-deoxy-D-glucarate + H+ → 2,5-Dioxopentanoate + H2O + CO2  (cytosol)
   Genes: tbi:Tbis_1084 or rlg:Rleg_5345

4. D-Glucuronolactone:NAD+ oxidoreductase, EC 1.2.1.3
   Glucurone + 2 H2O + NAD ⇌ D-Glucarate + NADH + 3 H+  (cytosol)
   Genes: ctt:CtCNB1_3907 or pye:A6J80_10045 or pye:A6J80_12780 or bme:BMEII0141

5. 5-Dehydro-4-deoxy-D-glucarate tartronate-semialdehyde-lyase, EC 4.1.2.20
   5-Dehydro-4-deoxy-D-glucarate ⇌ Pyruvate + Tartronate semialdehyde  (cytosol)
   Genes: lne:FZC33_01135

6. rxn02346, EC 4.1.2.20
   Pyruvate + Tartronate semialdehyde ⇌ 2-Dehydro-3-deoxy-D-glucarate  (cytosol)
   Genes: lne:FZC33_01135

7. L-Arabinono-1,4-lactone lactonohydrolase, EC 3.1.1.15
   L-Arabinono-1,4-lactone + H2O ⇌ H+ + L-Arabinonate  (cytosol)
   Genes: pbw:D172_018570

8. L-Arabinonate hydro-lyase, EC 4.2.1.25
   L-Arabinonate → 2-Dehydro-3-deoxy-L-pentonate + H2O  (cytosol)
   Genes: pye:A6J80_10170

9. 2-Dehydro-3-deoxy-L-arabinonate hydro-lyase, EC 4.2.1.141, 4.2.1.43
   2-Dehydro-3-deoxy-L-pentonate → H2O + 2,5-Dioxopentanoate  (cytosol)
   Genes: pye:A6J80_10095 or bstl:BBJ41_21670

Genes: bri:FDF13_08190, pye:A6J80_00945, pye:A6J80_10170, tbi:Tbis_1084, rlg:Rleg_5345, ctt:CtCNB1_3907, pye:A6J80_10045, pye:A6J80_12780, bme:BMEII0141, pye:A6J80_10095, bstl:BBJ41_21670, lne:FZC33_01135, pbw:D172_018570

Subsystem: Ascorbate and aldarate metabolism